One subsystem of 1723384.0 (lanl/friendlyNets), a genome-scale metabolic model of Fenollaria timonensis: 3 reactions and 2 genes.
The model file names no subsystems; reactions are grouped by the subsystem or pathway that their identifiers have in BiGG, VMH, KEGG or MetaCyc, so a group may be only a fragment of its pathway.

- Sedoheptulose 1,7-bisphosphate ⇌ D-Erythrose4-phosphate + Glycerone-phosphate in the cytosol. Sedoheptulose 1,7-bisphosphate D-glyceraldehyde-3-phosphate-lyase (EC 4.1.2.-, 4.1.2.13), encoded by WP_058260092.1.
- D-fructose-6-phosphate + Glyceraldehyde3-phosphate ⇌ D-Xylulose5-phosphate + D-Erythrose4-phosphate in the cytosol. D-Fructose 6-phosphate:D-glyceraldehyde-3-phosphate glycolaldehyde transferase (EC 2.2.1.1), encoded by WP_058260317.1.
- 6-O-phosphonato-beta-D-fructofuranose + Phosphate → H2O + Acetylphosphate + D-Erythrose4-phosphate in the cytosol. D-fructose-6-phosphate D-erythrose-4-phosphate-lyase (adding phosphate, acetyl-phosphate-forming) (EC 4.1.2.22), no gene assigned.

Subsystem: Carbon fixation in photosynthetic organisms